glycolysis II (from fructose 6-phosphate) in an organism or community that the file does not name
Subsystem of bin.57 (ParkinsonLab/Chicken_microbiome), a genome-scale metabolic model of an organism or community that the file does not name. It holds 26 reactions and 4 genes.

1. ATP:pyruvate 2-O-phosphotransferase (rxn00148_c0), EC 2.7.1.40
   ADP + H+ + Phosphoenolpyruvate → ATP + Pyruvate  (cytosol)
   Genes: k141_135594_6271_7683
   KEGG R00200; MetaNetX MNXR103371

2. GTP:pyruvate 2-O-phosphotransferase (rxn00304_c0), EC 2.7.1.40
   H+ + Phosphoenolpyruvate + GDP → Pyruvate + GTP  (cytosol)
   Genes: k141_135594_6271_7683
   KEGG R00430; MetaNetX MNXR100460

3. UTP:pyruvate 2-O-phosphotransferase (rxn00460_c0), EC 2.7.1.40
   H+ + UDP + Phosphoenolpyruvate → Pyruvate + UTP  (cytosol)
   Genes: k141_135594_6271_7683
   KEGG R00659; MetaNetX MNXR103372

4. UTP:D-fructose-6-phosphate 1-phosphotransferase (rxn00556_c0), EC 2.7.1.11
   UTP + D-fructose-6-phosphate → H+ + UDP + D-fructose-1,6-bisphosphate  (cytosol)
   Genes: k141_691421_1087_143
   KEGG R00769; MetaNetX MNXR106676

5. UTP:Sedoheptulose 7-phosphate 1-phosphotransferase (rxn01347_c0), EC 2.7.1.11
   UTP + Sedoheptulose7-phosphate → H+ + UDP + Sedoheptulose 1,7-bisphosphate  (cytosol)
   Genes: k141_691421_1087_143

6. UTP:D-Tagatose 6-phosphate 1-phosphotransferase (rxn02316_c0), EC 2.7.1.11
   UTP + D-Tagatose 6-phosphate → H+ + UDP + D-Tagatose 1,6-biphosphate  (cytosol)
   Genes: k141_691421_1087_143
   KEGG R03238; MetaNetX MNXR108040

7. UTP:D-fructose-6-phosphate 1-phosphotransferase (rxn15065_c0), EC 2.7.1.11
   UTP + 6-O-phosphonato-beta-D-fructofuranose → H+ + UDP + 1,6-di-O-phosphonato-beta-D-fructofuranose  (cytosol)
   Genes: k141_691421_1087_143

8. ATP:D-fructose-6-phosphate 1-phosphotransferase (rxn00545_c0), EC 2.7.1.11
   ATP + D-fructose-6-phosphate → ADP + H+ + D-fructose-1,6-bisphosphate  (cytosol)
   Genes: k141_691421_1087_143
   KEGG R00756; MetaNetX MNXR106666

9. D-glyceraldehyde-3-phosphate aldose-ketose-isomerase (rxn00747_c0), EC 5.3.1.1
   Glyceraldehyde3-phosphate ⇌ Glycerone-phosphate  (cytosol)
   Genes: k141_631740_2405_4078
   KEGG R01015; MetaNetX MNXR104918

10. dATP:pyruvate 2-O-phosphotransferase (rxn00840_c0), EC 2.7.1.40
   H+ + Phosphoenolpyruvate + dADP → Pyruvate + dATP  (cytosol)
   Genes: k141_135594_6271_7683
   KEGG R01138; MetaNetX MNXR97145

11. ATP:3-phospho-D-glycerate 1-phosphotransferase (rxn01100_c0), EC 2.7.2.3
   ATP + 3-Phosphoglycerate ⇌ ADP + 1,3-Bisphospho-D-glycerate  (cytosol)
   Genes: k141_631740_2405_3718
   KEGG R01512; MetaNetX MNXR102538

12. ATP:Sedoheptulose 7-phosphate 1-phosphotransferase (rxn01343_c0), EC 2.7.1.11
   ATP + Sedoheptulose7-phosphate → ADP + H+ + Sedoheptulose 1,7-bisphosphate  (cytosol)
   Genes: k141_691421_1087_143
   KEGG R01843; MetaNetX MNXR102510

13. dGTP:pyruvate 2-O-phosphotransferase (rxn01354_c0), EC 2.7.1.40
   H+ + Phosphoenolpyruvate + dGDP → Pyruvate + dGTP  (cytosol)
   Genes: k141_135594_6271_7683
   KEGG R01858; MetaNetX MNXR95613

14. NTP:pyruvate O2-phosphotransferase (rxn01667_c0), EC 2.7.1.40
   H+ + Phosphoenolpyruvate + NDP → Pyruvate + NTP  (cytosol)
   Genes: k141_135594_6271_7683
   KEGG R02320; MetaNetX MNXR107441

15. ATP:D-tagatose-6-phosphate 1-phosphotransferase (rxn02314_c0), EC 2.7.1.11
   ATP + D-Tagatose 6-phosphate → ADP + H+ + D-Tagatose 1,6-biphosphate  (cytosol)
   Genes: k141_691421_1087_143
   KEGG R03236; MetaNetX MNXR102509

16. ATP:D-fructose-6-phosphate 1-phosphotransferase (rxn15493_c0), EC 2.7.1.11
   ATP + 6-O-phosphonato-beta-D-fructofuranose → ADP + H+ + 1,6-di-O-phosphonato-beta-D-fructofuranose  (cytosol)
   Genes: k141_691421_1087_143

17. CTP:pyruvate 2-O-phosphotransferase (rxn00411_c0), EC 2.7.1.40
   H+ + Phosphoenolpyruvate + CDP → Pyruvate + CTP  (cytosol)
   Genes: k141_135594_6271_7683
   KEGG R00572; MetaNetX MNXR103373

18. CTP:D-fructose-6-phosphate 1-phosphotransferase (rxn00554_c0), EC 2.7.1.11
   CTP + D-fructose-6-phosphate → H+ + CDP + D-fructose-1,6-bisphosphate  (cytosol)
   Genes: k141_691421_1087_143
   KEGG R00767; MetaNetX MNXR106674

19. CTP:Sedoheptulose 7-phosphate 1-phosphotransferase (rxn01346_c0), EC 2.7.1.11
   CTP + Sedoheptulose7-phosphate → H+ + CDP + Sedoheptulose 1,7-bisphosphate  (cytosol)
   Genes: k141_691421_1087_143

20. CTP:D-Tagatose 6-phosphate 1-phosphotransferase (rxn02315_c0), EC 2.7.1.11
   CTP + D-Tagatose 6-phosphate → H+ + CDP + D-Tagatose 1,6-biphosphate  (cytosol)
   Genes: k141_691421_1087_143
   KEGG R03237; MetaNetX MNXR108039

21. CTP:D-fructose-6-phosphate 1-phosphotransferase (rxn15063_c0), EC 2.7.1.11
   CTP + 6-O-phosphonato-beta-D-fructofuranose → H+ + CDP + 1,6-di-O-phosphonato-beta-D-fructofuranose  (cytosol)
   Genes: k141_691421_1087_143

22. ITP:pyruvate 2-O-phosphotransferase (rxn00517_c0), EC 2.7.1.40
   H+ + Phosphoenolpyruvate + IDP → Pyruvate + ITP  (cytosol)
   Genes: k141_135594_6271_7683
   KEGG R00724; MetaNetX MNXR103374

23. ITP:D-fructose-6-phosphate 1-phosphotransferase (rxn00557_c0), EC 2.7.1.11
   ITP + D-fructose-6-phosphate → H+ + IDP + D-fructose-1,6-bisphosphate  (cytosol)
   Genes: k141_691421_1087_143
   KEGG R00770; MetaNetX MNXR106677

24. ITP:Sedoheptulose 7-phosphate 1-phosphotransferase (rxn01348_c0), EC 2.7.1.11
   ITP + Sedoheptulose7-phosphate → H+ + IDP + Sedoheptulose 1,7-bisphosphate  (cytosol)
   Genes: k141_691421_1087_143

25. ITP:D-Tagatose 6-phosphate 1-phosphotransferase (rxn02317_c0), EC 2.7.1.11
   ITP + D-Tagatose 6-phosphate → H+ + IDP + D-Tagatose 1,6-biphosphate  (cytosol)
   Genes: k141_691421_1087_143
   KEGG R03239; MetaNetX MNXR108041

26. ITP:D-fructose-6-phosphate 1-phosphotransferase (rxn15066_c0), EC 2.7.1.11
   ITP + 6-O-phosphonato-beta-D-fructofuranose → H+ + IDP + 1,6-di-O-phosphonato-beta-D-fructofuranose  (cytosol)
   Genes: k141_691421_1087_143